One subsystem of SRR9221901.asm1 (Gibbons-Lab/2021_microbiome_course_data), a genome-scale metabolic model of an organism or community that the file does not name: 5 reactions and 2 genes.
The model file names no subsystems; reactions are grouped by the subsystem or pathway that their identifiers have in BiGG, VMH, KEGG or MetaCyc, so a group may be only a fragment of its pathway.

- ATP + CoA + Hexadecanoate (n-C16:0) → AMP + Palmitoyl-CoA (n-C16:0CoA) + Diphosphate in the cytosol. Fatty acid  CoA ligase  hexadecanoate (EC 6.2.1.3), encoded by k141_132_61 or k141_153_52. Rhea 30751, 30752; KEGG R01280; MetaNetX MNXR99153.
- ATP + CoA + Hexadecenoate (n-C16:1) → AMP + Hexadecenoyl-CoA (n-C16:1CoA) + Diphosphate in the cytosol. Fatty acid  CoA ligase  hexadecenoate, encoded by k141_132_61 or k141_153_52. MetaNetX MNXR99156.
- ATP + CoA + Octadecanoate (n-C18:0) → AMP + Diphosphate + Stearoyl-CoA (n-C18:0CoA) in the cytosol. Fatty acid  CoA ligase  octadecanoate (EC 6.2.1.3), encoded by k141_132_61 or k141_153_52. Rhea 33615, 33616; MetaNetX MNXR99164.
- ATP + CoA + Octadecenoate (n-C18:1) → AMP + Octadecenoyl-CoA (n-C18:1CoA) + Diphosphate in the cytosol. Fatty acid  CoA ligase  octadecenoate, encoded by k141_132_61 or k141_153_52. MetaNetX MNXR99168.
- ATP + CoA + Octanoate (n-C8:0) → AMP + Octanoyl-CoA (n-C8:0CoA) + Diphosphate in the cytosol. Fatty-acid--CoA ligase (octanoate) (EC 6.2.1.3), encoded by k141_132_61 or k141_153_52. Rhea 33631, 33632; MetaNetX MNXR99205.

Subsystem: Fatty acid activation